Ether lipid metabolism in [Brachyspira] sp. CAG:484 (metagenomic species pangenome msp_0328)
Subsystem of Gut microbiome atlas model msp_0328, a genome-scale metabolic model of [Brachyspira] sp. CAG:484 (metagenomic species pangenome msp_0328). It holds 4 reactions.
The model file names no subsystems; reactions are grouped by the subsystem or pathway that their identifiers have in BiGG, VMH, KEGG or MetaCyc, so a group may be only a fragment of its pathway.

1. rxn06663, EC 1.1.1.101
   NADPH + H+ + O-Alkylglycerone phosphate -> NADP + 1-Alkyl-sn-glycero-3-phosphate  (cytosol)

2. Acetyl-CoA:1-alkyl-sn-glycero-3-phosphate 2-O-acetyltransferase, EC 2.3.1.51
   Acyl-CoA + 1-Alkyl-sn-glycero-3-phosphate -> CoA + 2-Acyl-1-alkyl-sn-glycero-3-phosphate  (cytosol)

3. Plasmenylethanolamine ethanolamine phosphohydrolase, EC 3.1.4.3
   H2O + H+ + Plasmenylethanolamine -> Phosphoethanolamine + 1-Alkenyl-2-acylglycerol  (cytosol)

4. rxn07262, EC 3.1.4.4
   H2O + H+ + Plasmenylethanolamine -> Aminoethanol + 2-Acyl-1-(1-alkenyl)-sn-glycero-3-phosphate  (cytosol)